Organism: Homo sapiens
Category: Metabolic

Description:
A triglyceride (TG, triacylglycerol, TAG, or triacylglyceride) is an ester derived from glycerol and three fatty acids. Triglycerides are the main constituents of body fat in humans and other animals, as well as vegetable fat. They are also present in the blood to enable the bidirectional transference of adipose fat and blood glucose from the liver, and are a major component of human skin oils. (Wikipedia) De novo biosynthesis of triglycerides is also known as the phosphatidic acid pathway, and it is mainly associated with the liver and adipose tissue. All membrane-localized enzymes are coloured dark green in the image. First, dihydroxyacetone phosphate (or glycerone phosphate) from glycolysis is used by the cytosolic enzyme glycerol-3-phosphate dehydrogenase [NAD(+)] to synthesize sn-glycerol 3-phosphate. Second, the mitochondrial outer membrane enzyme glycerol-3-phosphate acyltransferase esterifies an acyl-group to the sn-1 position of sn-glycerol 3-phosphate to form 1-acyl-sn-glycerol 3-phosphate (lysophosphatidic acid or LPA). The next three steps are localized to the endoplasmic reticulum membrane. The enzyme 1-acyl-sn-glycerol-3-phosphate acyltransferase converts LPA into phosphatidic acid (1,2-diacyl-sn-glycerol 3-phosphate) by esterifying an acyl-group to the sn-2 position of the glycerol backbone. Next, magnesium-dependent phosphatidate phosphatase catalyzes the conversion of phosphatidic acid into diacylglycerol. Last, the enzyme diacylglycerol O-acyltransferase synthesizes triacylglycerol from diacylglycerol and a fatty acyl-CoA.

Proteins:
Glycerol-3-phosphate acyltransferase 1, mitochondrial (GPAM, Q9HCL2); Glycerol-3-phosphate dehydrogenase [NAD(+)], cytoplasmic (GPD1, P21695); 1-acyl-sn-glycerol-3-phosphate acyltransferase alpha (AGPAT1, Q99943); Diacylglycerol O-acyltransferase 1 (DGAT1, O75907); Phosphatidate phosphatase LPIN1 (LPIN1, Q14693)

Metabolites:
Coenzyme A; DG(24:0/20:2(11Z,14Z)/0:0); Dihydroxyacetone phosphate; Eicosadienoyl-CoA; Glycerol 3-phosphate; Hydrogen Ion; LPA(24:0/0:0); NAD; NADH; PA(24:0/20:2(11Z,14Z)); Phosphate; TG(24:0/20:2(11Z,14Z)/20:2(11Z,14Z)); Tetracosanoyl-CoA; Water

Reactions and transport:
1. NADH + Dihydroxyacetone phosphate + Hydrogen Ion => NAD + Glycerol 3-phosphate; catalysed by Glycerol-3-phosphate dehydrogenase [NAD(+)], cytoplasmic (GPD1)
2. Tetracosanoyl-CoA + Glycerol 3-phosphate => Coenzyme A + LPA(24:0/0:0); catalysed by Glycerol-3-phosphate acyltransferase 1, mitochondrial (GPAM)
3. LPA(24:0/0:0) + Eicosadienoyl-CoA => Coenzyme A + PA(24:0/20:2(11Z,14Z)); catalysed by 1-acyl-sn-glycerol-3-phosphate acyltransferase alpha (AGPAT1)
4. Water + PA(24:0/20:2(11Z,14Z)) => Phosphate + DG(24:0/20:2(11Z,14Z)/0:0); catalysed by Phosphatidate phosphatase LPIN1 (LPIN1)
5. Eicosadienoyl-CoA + DG(24:0/20:2(11Z,14Z)/0:0) => Coenzyme A + TG(24:0/20:2(11Z,14Z)/20:2(11Z,14Z)); catalysed by Diacylglycerol O-acyltransferase 1 (DGAT1)

Linked pathways:
Glycolysis via Dihydroxyacetone phosphate

References:
PMID 18238778, PMID 21873652, PMID 16214399, PMID 8944226, PMID 24549054, PMID 7772607, PMID 14702039, PMID 17974005

Pathway: De Novo Triacylglycerol Biosynthesis TG(24:0/20:2(11Z,14Z)/20:2(11Z,14Z)) (SMP0037004, PW037906)